Taurine and hypotaurine metabolism - Capnocytophaga sp. FDAARGOS_737
KEGG pathway capf00430
Organism: Capnocytophaga sp. FDAARGOS_737 (Prokaryotes > Bacteria > Bacteroidota > Capnocytophaga)
Genes are placed on KEGG's reference pathway by orthology. The organism may not use every step.
Only part of this genome's gene assignments is listed here.
Class: Metabolism > Metabolism of other amino acids

Phosphate acetyltransferase-acetate kinase pathway, acetyl-CoA => acetate (module M00579, complete in this genome):
1. Acetyl-CoA <=> Acetyl phosphate. Acetyl-CoA + Orthophosphate <=> CoA + Acetyl phosphate (R00230, EC 2.3.1.8). Catalysed by phosphate acetyltransferase: FOC45_06135.
2. Acetyl phosphate <=> Acetate. ATP + Acetate <=> ADP + Acetyl phosphate (R00315, EC 2.7.2.1). Catalysed by acetate kinase: FOC45_06140.

Further reactions:
Taurine => 5-L-Glutamyl-taurine. (5-L-Glutamyl)-peptide + Taurine <=> Peptide + 5-L-Glutamyl-taurine (R01687, EC 2.3.2.2). Catalysed by gamma-glutamyltranspeptidase / glutathione hydrolase: ggt (FOC45_02125).
L-Alanine <=> Pyruvate. L-Alanine + NAD+ + H2O <=> Pyruvate + Ammonia + NADH + H+ (R00396, EC 1.4.1.1). Catalysed by alanine dehydrogenase: FOC45_05495.

Modules complete in this genome:
Phosphate acetyltransferase-acetate kinase pathway, acetyl-CoA => acetate (M00579)
